One subsystem of Gut microbiome atlas model msp_0898, a genome-scale metabolic model of butyrate-producing bacterium SS3/4 - [Clostridium] sp. CAG:81 (metagenomic species pangenome msp_0898): 4 reactions.
The model file names no subsystems; reactions are grouped by the subsystem or pathway that their identifiers have in BiGG, VMH, KEGG or MetaCyc, so a group may be only a fragment of its pathway.

1. N-Formylanthranilate amidohydrolase, EC 3.5.1.9
   H2O + Formylanthranilate <=> Formate + H+ + Anthranilate  (cytosol)

2. N-Formyl-L-kynurenine amidohydrolase, EC 3.5.1.9
   H2O + N-Formylkynurenine <=> Formate + H+ + L-Kynurenine  (cytosol)

3. Aryl-formylamine amidohydrolase, EC 3.5.1.9
   H2O + 5-Hydroxy-N-formylkynurenine <=> Formate + H+ + 5-Hydroxykynurenine  (cytosol)

4. 3-Indoleacetonitrile aminohydrolase, EC 3.5.5.1
   2 H2O + 3-Indoleacetonitrile <=> NH3 + Indoleacetate  (cytosol)

Subsystem: Tryptophan metabolism